A KEGG organism pathway
Organism: Streptomyces sp. JL2001 (Prokaryotes > Bacteria > Actinomycetota > Streptomyces)
Genes are placed on KEGG's reference pathway by orthology. The organism may not use every step.
Only part of this genome's gene assignments is listed here.

## Genes
- ligD (ACE1OA_06220): bifunctional non-homologous end joining protein LigD [K01971; EC 6.5.1.1]
- ligD (ACE1OA_11470): bifunctional non-homologous end joining protein LigD [K01971; EC 6.5.1.1]

This pathway is Non-homologous end-joining - Streptomyces sp. JL2001.
KEGG pathway stjl03450
Class: Genetic Information Processing > Replication and repair
